One subsystem of Gluconobacter oxydans 621H (ModelSEED/ProjectNotebooks), a genome-scale metabolic model of Gluconobacter oxydans 621H: 48 reactions and 34 genes.
The model file names no subsystems; reactions are grouped by the subsystem or pathway that their identifiers have in BiGG, VMH, KEGG or MetaCyc, so a group may be only a fragment of its pathway.

1. Adenosine ribohydrolase, EC 3.2.2.1, 3.2.2.7, 3.2.2.8
   H2O + Adenosine <-> Adenine + D-Ribose  (cytosol)
   Genes: peg_920

2. Guanosine ribohydrolase, EC 3.2.2.1, 3.2.2.8
   Guanosine + H2O <-> D-Ribose + Guanine  (cytosol)
   Genes: peg_920

3. Inosine ribohydrolase, EC 3.2.2.1, 3.2.2.2, 3.2.2.8
   Inosine + H2O <-> HYXN + D-Ribose  (cytosol)
   Genes: peg_920

4. Xanthosine ribohydrolase, EC 3.2.2.1, 3.2.2.8
   H2O + Xanthosine <-> XAN + D-Ribose  (cytosol)
   Genes: peg_920

5. Xanthine:NAD+ oxidoreductase, EC 1.17.1.4
   NAD + H2O + HYXN <-> XAN + NADH + H+  (cytosol)
   Genes: peg_631 or peg_632 or peg_1439 or peg_1438

6. xanthine:NAD+ oxidoreductase, EC 1.1.1.204, 1.17.1.4
   XAN + NAD + H2O <-> Urate + NADH + H+  (cytosol)
   Genes: peg_631 or peg_632 or peg_1439 or peg_1438

7. Guanine aminohydrolase, EC 3.5.4.3
   H2O + H+ + Guanine -> XAN + NH3  (cytosol)
   Genes: peg_871

8. 5-Phosphoribosylamine:pyrophosphate phosphoribosyltransferase, EC 2.4.2.14
   PRPP + L-Glutamine + H2O -> L-Glutamate + PPi + 5-Phosphoribosylamine  (cytosol)
   Genes: peg_1582

9. 5-Phospho-D-ribosylamine:glycine ligase (ADP-forming), EC 6.3.4.13
   ATP + Glycine + 5-Phosphoribosylamine -> ADP + Phosphate + H+ + GAR  (cytosol)
   Genes: peg_1668

10. 10-Formyltetrahydrofolate:5'-phosphoribosylglycinamide, EC 2.1.2.2
   10-Formyltetrahydrofolate + GAR <-> H+ + N-Formyl-GAR + Tetrahydrofolate  (cytosol)
   Genes: peg_1872

11. 10-Formyltetrahydrofolate:5'-phosphoribosyl-5-amino-4-, EC 2.1.2.3
   10-Formyltetrahydrofolate + AICAR <-> FAICAR + Tetrahydrofolate  (cytosol)
   Genes: peg_412

12. IMP 1,2-hydrolase (decyclizing), EC 2.1.2.3, 3.5.4.10
   H2O + IMP <-> FAICAR  (cytosol)
   Genes: peg_412

13. 5'-Phosphoribosylformylglycinamide:L-glutamine amido-ligase, EC 6.3.5.3
   L-Glutamine + ATP + H2O + N-Formyl-GAR -> ADP + L-Glutamate + 5'-Phosphoribosylformylglycinamidine + Phosphate + H+  (cytosol)
   Genes: peg_2235 and peg_2238 and peg_2237

14. 2-(Formamido)-N1-(5-phosphoribosyl)acetamidine cyclo-ligase, EC 6.3.3.1
   5'-Phosphoribosylformylglycinamidine + ATP <-> AIR + ADP + Phosphate + H+  (cytosol)
   Genes: peg_1873

15. Guanosine 5'-triphosphate pyrophosphohydrolase, EC 3.6.1.19, 3.6.1.8
   GTP + H2O -> GMP + PPi  (cytosol)
   Genes: peg_1394

16. ATP:(d)GMP phosphotransferase, EC 2.7.4.8
   ATP + GMP <-> ADP + GDP  (cytosol)
   Genes: peg_962

17. ATP:GTP 3'-pyrophosphotransferase, EC 2.7.6.5
   ATP + GTP <-> AMP + Guanosine 5'-triphosphate,3'-diphosphate  (cytosol)
   Genes: peg_1747

18. 2'-Deoxyinosine-5'-triphosphate pyrophosphohydrolase, EC 3.6.1.-, 3.6.1.19
   H2O + dITP -> dIMP + PPi  (cytosol)
   Genes: peg_1394

19. ATP:nucleoside-diphosphate phosphatransferase, EC 2.7.4.6
   ATP + IDP <-> ADP + ITP  (cytosol)
   Genes: peg_1866

20. Inosine 5'-triphosphate pyrophosphohydrolase, EC 3.6.1.-, 3.6.1.19, 3.6.1.8
   H2O + ITP -> PPi + IMP  (cytosol)
   Genes: peg_1394

21. IMP:NAD+ oxidoreductase, EC 1.1.1.205
   NAD + H2O + IMP <-> XMP + NADH + H+  (cytosol)
   Genes: peg_2199

22. Xanthosine-5'-phosphate:L-glutamine amido-ligase (AMP-forming), EC 6.3.5.2
   XMP + L-Glutamine + ATP + H2O -> L-Glutamate + GMP + AMP + PPi + H+  (cytosol)
   Genes: peg_1887

23. IMP:L-aspartate ligase (GDP-forming), EC 6.3.4.4
   GTP + L-Aspartate + IMP -> GDP + Phosphate + 2 H+ + Adenylosuccinate  (cytosol)
   Genes: peg_1398

24. N6-(1,2-Dicarboxyethyl)AMP AMP-lyase, EC 4.3.2.2
   Adenylosuccinate <-> AMP + Fumarate  (cytosol)
   Genes: peg_2233

25. 1-(5'-Phosphoribosyl)-5-amino-4-(N-succinocarboxamide)-imidazole, EC 4.3.2.2
   SAICAR <-> Fumarate + AICAR  (cytosol)
   Genes: peg_2233

26. 1-(5-Phospho-D-ribosyl)-5-amino-4-imidazolecarboxylate carboxy-lyase, EC 4.1.1.21
   H+ + 5'-Phosphoribosyl-4-carboxy-5-aminoimidazole -> AIR + CO2  (cytosol)
   Genes: peg_2326 and peg_2325

27. ADPribose ribophosphohydrolase, EC 3.6.1.-, 3.6.1.13, 3.6.1.21
   H2O + ADPribose -> ribose-5-phosphate + AMP  (cytosol)
   Genes: peg_818

28. Deoxyadenosine aminohydrolase, EC 3.5.4.4
   Deoxyadenosine + H2O + H+ -> NH3 + Deoxyinosine  (cytosol)
   Genes: peg_1387

29. ATP:adenosine 5'-phosphotransferase, EC 2.7.1.20, 2.7.1.74
   ATP + Adenosine <-> ADP + AMP  (cytosol)
   Genes: GAP

30. ATP:sulfate adenylyltransferase, EC 2.7.7.4
   Sulfate + ATP + H+ <-> APS + PPi  (cytosol)
   Genes: peg_899 and peg_900

31. ATP:adenylylsulfate 3'-phosphotransferase, EC 2.7.1.25
   APS + ATP <-> ADP + 3-phosphoadenylylsulfate  (cytosol)
   Genes: peg_899

32. Ribonucleotide reductase: GDP, EC 1.17.4.1
   GDP + trdrd -> H2O + trdox + dGDP  (cytosol)
   Genes: peg_1931 and peg_1930

33. ATP:(d)GMP phosphotransferase, EC 2.7.4.12, 2.7.4.8
   dGMP + ATP <-> ADP + dGDP  (cytosol)
   Genes: peg_962

34. ATP:nucleoside-diphosphate phosphatransferase, EC 2.7.4.6
   ATP + dGDP <-> dGTP + ADP  (cytosol)
   Genes: peg_1866

35. 2'-Deoxyguanosine 5'-triphosphate pyrophosphohydrolase, EC 3.6.1.-, 3.6.1.19
   dGTP + H2O -> dGMP + PPi  (cytosol)
   Genes: peg_1394

36. Ribonucleotide reductase: ADP, EC 1.17.4.1
   ADP + trdrd -> H2O + trdox + dADP  (cytosol)
   Genes: peg_1931 and peg_1930

37. ATP:nucleoside-diphosphate phosphatransferase, EC 2.7.4.6
   ATP + dADP <-> ADP + dATP  (cytosol)
   Genes: peg_1866

38. ATP:AMP phosphotransferase, EC 2.7.4.11, 2.7.4.3
   ATP + dAMP <-> ADP + dADP  (cytosol)
   Genes: peg_343

39. XTP pyrophosphohydrolase, EC 3.6.1.-, 3.6.1.19, 3.6.1.66
   XTP + H2O -> XMP + PPi  (cytosol)
   Genes: peg_1394

40. Adenosine aminohydrolase, EC 3.5.4.4
   H2O + H+ + Adenosine -> Inosine + NH3  (cytosol)
   Genes: peg_1387

41. ATP:nucleoside-diphosphate phosphatransferase, EC 2.7.4.6
   GDP + ATP <-> ADP + GTP  (cytosol)
   Genes: peg_1866

42. Guanosine-3',5'-bis(diphosphate) 3'-pyrophosphohydrolase, EC 3.1.7.2
   H2O + Guanosine 3',5'-bis(diphosphate) -> GDP + PPi  (cytosol)
   Genes: peg_1747

43. 1-(5-Phosphoribosyl)-5-amino-4-carboxyimidazole:L-aspartate ligase, EC 6.3.2.6
   ATP + L-Aspartate + 5'-Phosphoribosyl-4-carboxy-5-aminoimidazole -> ADP + SAICAR + Phosphate + 2 H+  (cytosol)
   Genes: peg_2234

44. ATP phosphohydrolase (protein-secreting), EC 3.6.1.15, 3.6.1.3, 3.6.1.5
   ATP + H2O -> ADP + Phosphate + H+  (cytosol)
   Genes: none (spontaneous)

45. ATP pyrophosphate-lyase (cyclizing), EC 4.6.1.1
   ATP -> cAMP + PPi  (cytosol)
   Genes: peg_1960

46. ATP:AMP phosphotransferase, EC 2.7.4.3
   ATP + AMP <-> 2 ADP  (cytosol)
   Genes: peg_343

47. rxn04457
   5-Hydroxy-2-oxo-4-ureido-2,5-dihydro-1H-imidazole-5-carboxylate + H+ -> CO2 + (R)-Allantoin  (cytosol)
   Genes: none (spontaneous)

48. rxn04456, EC 4.1.1.-
   5-Hydroxy-2-oxo-4-ureido-2,5-dihydro-1H-imidazole-5-carboxylate + H+ -> (S)(+)-Allantoin_C4H6N4O3 + CO2  (cytosol)
   Genes: none (spontaneous)

Subsystem: Purine metabolism